One subsystem of BP (cumbof/muODE), a genome-scale metabolic model of an organism or community that the file does not name: 4 reactions and 2 genes.

- 2-Oxoglutarate + L-Leucine <-> L-Glutamate + 4MOP in the cytosol. L-Leucine:2-oxoglutarate aminotransferase (EC 2.6.1.42), encoded by ABXX02000003_1_161.
- 2-Oxoglutarate + L-Valine <-> L-Glutamate + 3-Methyl-2-oxobutanoate in the cytosol. L-Valine:2-oxoglutarate aminotransferase (EC 2.6.1.42), encoded by ABXX02000003_1_161.
- 2-Oxoglutarate + L-Isoleucine <-> L-Glutamate + 3MOP in the cytosol. L-Isoleucine:2-oxoglutarate aminotransferase (EC 2.6.1.42), encoded by ABXX02000003_1_161.
- ATP + H2CO3 + Dimethylacryloyl-CoA -> H+ + ADP + Phosphate + 3-Methylglutaconyl-CoA in the cytosol. 3-Methylcrotonoyl-CoA:carbon-dioxide ligase (ADP-forming) (EC 6.4.1.4), encoded by ABXX02000001_1_357.

Subsystem: L-leucine degradation I